Path2Models BMID000000141100: Aminobenzoate degradation
Organism: Dickeya dadantii (strain Ech703)
10 reactions and 10 genes.
The model assigns no subsystems; reactions are grouped by the KEGG pathway of their KEGG reaction, so a group may be only a fragment of its pathway. Arrows are two-way because the pipeline did not curate directions.

reaction | equation | compartment | EC | gene rule | PMID
MNXR1863_i: (S)-3-Hydroxybutanoyl-CoA hydro-lyase | H2O + crotonoyl-CoA(4-) <-> (S)-3-hydroxybutanoyl-CoA(4-) | intracellular | 4.2.1.-, 4.2.1.116, 4.2.1.17, 4.2.1.55 | Dd703_2597 or Dd703_3747 or MetaCyc_GHJU_1401_MONOMER | -
MNXR60528_i: R07833 | CoA + 3-hydroxy-5- oxohexanoyl-CoA <-> acetyl-CoA(4-) + (S)-3-hydroxybutanoyl-CoA(4-) | intracellular | 2.3.1.- | Dd703_3451 | -
MNXR60527_i: 3-hydroxy-5-oxohexanoyl-CoA:acetate CoA-transferase | acetate + 3-hydroxy-5- oxohexanoyl-CoA <-> acetyl-CoA(4-) + 3-hydroxy-5-oxohexanoate | intracellular | 2.8.3.-, 2.8.3.8 | Dd703_1374 | -
MNXR6332_i: 4-Nitrophenyl phosphate phosphohydrolase | H2O + 4-nitrophenyl phosphate <-> H(+) + 4-nitrophenolate + phosphate | intracellular | 3.1.3.1, 3.1.3.2, 3.1.3.41 | Dd703_3809 or Dd703_3938 | -
MNXR17476_i: R07697 | boric acid + phenol <-> phenylboronic acid + dioxygen | intracellular | 1.14.-.- | Dd703_1892 | -
MNXR15996_i: R05265 | 3 H(+) + 2-hydroxy-4-nitrophenolate + dioxygen <-> nitrite + H2O + benzene-1,2,4-triol | intracellular | 1.14.-.- | Dd703_1892 | -
MNXR17485_i: nitrobenzene 1,2-dioxygenase | H(+) + dioxygen + nitrobenzene <-> nitrite + catechol | intracellular | 1.14.-.- | Dd703_1892 | -
MNXR17479_i: aniline dioxygenase | dioxygen + aniline <-> NH4(+) + catechol | intracellular | 1.14.-.- | Dd703_1892 | -
MNXR9872_i: Nitrile aminohydrolase | 2 H2O + benzonitrile <-> NH4(+) + benzoate | intracellular | 3.5.5.1, 3.5.5.5, 3.5.5.7 | Dd703_3697 | -
MNXR59251_i: Benzoyl phosphate phosphohydrolase | H2O + Benzoyl phosphate <-> 2 H(+) + benzoate + phosphate | intracellular | 3.6.1.7 | Dd703_2688 | -

Genes: Dd703_2597, Dd703_3747, MetaCyc_GHJU_1401_MONOMER, Dd703_3809, Dd703_3938, Dd703_1892, Dd703_2688, Dd703_3697, Dd703_3451, Dd703_1374